AGORA 1.03 Clostridium butyricum E4 str. BoNT E BL5262: Fatty acid oxidation
Organism: Clostridium butyricum E4 str. BoNT E BL5262
4 reactions and 6 genes.

- Acetyl-CoA + Butanoyl-CoA ⇌ 3-Oxohexanoyl-CoA + CoA in the cytosol. acetyl-CoA C-acyltransferase (butanoyl-CoA) (r) (EC 2.3.1.16, 2.3.1.9), encoded by g.2662.peg.138.
- Acetyl-CoA + ATP + Bicarbonate → ADP + H+ + Malonyl-CoA + phosphate in the cytosol. Acetyl Coenzyme A Carboxylase (EC 6.4.1.2), encoded by g.2662.peg.913.
- acyl carrier protein + Malonyl-CoA ⇌ CoA + Malonyl-[acyl-carrier protein] in the cytosol. Malonyl Coenzyme A-Acp Transacylase (EC 2.3.1.-, 2.3.1.0, 2.3.1.39), encoded by g.2662.peg.3426 or g.2662.peg.2590.
- acyl carrier protein + Acetyl-CoA ⇌ Acetyl-ACP + CoA in the cytosol. Acetyl Coenzyme A Acp Transacylase (EC 2.3.1.-, 2.3.1.179, 2.3.1.180), encoded by g.2662.peg.2378 and g.2662.peg.2775.